NP_bin_29_pep (JianfengLiu1/Biohydrogen_GEMs_iMeta): Transport, Inner Membrane
Organism: an organism or community that the file does not name
54 reactions and 37 genes.
The model file names no subsystems; reactions are grouped by the subsystem or pathway that their identifiers have in BiGG, VMH, KEGG or MetaCyc, so a group may be only a fragment of its pathway.

- 1,2-Diacyl-sn-glycerol (ditetradecanoyl, n-C14:0) [periplasm] => 1,2-Diacyl-sn-glycerol (ditetradecanoyl, n-C14:0) [cytosol]. 1,2 diacylglycerol transport via flipping (periplasm to cytoplasm, n-C14:0), no gene assigned.
- 1,2-Diacyl-sn-glycerol (dihexadecanoyl, n-C16:0) [periplasm] => 1,2-Diacyl-sn-glycerol (dihexadecanoyl, n-C16:0) [cytosol]. 1,2 diacylglycerol transport via flipping (periplasm to cytoplasm, n-C16:0), no gene assigned.
- 2-Acyl-sn-glycero-3-phosphoglycerol (n-C12:0) [periplasm] => 2-Acyl-sn-glycero-3-phosphoglycerol (n-C12:0) [cytosol]. 2-Acyl-sn-glycero-3-phosphoglycerol (n-C12:0) transporter via facilitated diffusion (periplasm), no gene assigned.
- Acetaldehyde [periplasm] <=> Acetaldehyde [cytosol]. Acetaldehyde reversible transport (periplasm), spontaneous (no gene).
- Adenosine [periplasm] + H+ [periplasm] => Adenosine [cytosol] + H+ [cytosol]. Adenosine transport in via proton symport (periplasm), no gene assigned.
- D-Alanyl-D-alanine [periplasm] + ATP [cytosol] + H2O [cytosol] => ADP [cytosol] + D-Alanyl-D-alanine [cytosol] + H+ [cytosol] + Phosphate [cytosol]. D-alanyl-D-alanine (DalaDala) transport via ABC system (periplasm), encoded by NP_bin_29_GM000333 or (NP_bin_29_GM000332 and NP_bin_29_GM000347) or (NP_bin_29_GM000067 and NP_bin_29_GM000347 and NP_bin_29_GM000470 and NP_bin_29_GM000717) or (NP_bin_29_GM000346 and NP_bin_29_GM000347 and NP_bin_29_GM000470 and NP_bin_29_GM000717) or (NP_bin_29_GM000067 and NP_bin_29_GM000346 and NP_bin_29_GM000347 and NP_bin_29_GM000470 and NP_bin_29_GM000717) or (NP_bin_29_GM000346 and NP_bin_29_GM000347 and NP_bin_29_GM000470 and NP_bin_29_GM000558 and NP_bin_29_GM000717).
- Cellobiose [extracellular space] + Phosphoenolpyruvate [cytosol] => 6-Phospho-beta-D-glucosyl-(1,4)-D-glucose [cytosol] + Pyruvate [cytosol]. Cellobiose transport via PEPPyr PTS, no gene assigned.
- ATP [cytosol] + Cys Gly [periplasm] + H2O [cytosol] => ADP [cytosol] + Cys Gly [cytosol] + H+ [cytosol] + Phosphate [cytosol]. L-Cysteinylglycine (Cys-Gly) transport via ABC system (periplasm), encoded by (NP_bin_29_GM000067 and NP_bin_29_GM000347 and NP_bin_29_GM000470 and NP_bin_29_GM000717) or (NP_bin_29_GM000346 and NP_bin_29_GM000347 and NP_bin_29_GM000470 and NP_bin_29_GM000717) or (NP_bin_29_GM000067 and NP_bin_29_GM000346 and NP_bin_29_GM000347 and NP_bin_29_GM000470 and NP_bin_29_GM000717) or (NP_bin_29_GM000346 and NP_bin_29_GM000347 and NP_bin_29_GM000470 and NP_bin_29_GM000558 and NP_bin_29_GM000717).
- CO2 [periplasm] <=> CO2 [cytosol]. CO2 transporter via diffusion (periplasm), spontaneous (no gene).
- Carbon monoxide [periplasm] <=> Carbon monoxide [cytosol]. Co transport via diffusion (periplasm to cytosol), spontaneous (no gene).
- FAD [cytosol] => FAD [periplasm]. FAD transporter, periplasm, encoded by NP_bin_29_GM000839.
- ATP [cytosol] + Sn-Glycero-3-phosphocholine [periplasm] + H2O [cytosol] => ADP [cytosol] + Sn-Glycero-3-phosphocholine [cytosol] + H+ [cytosol] + Phosphate [cytosol]. Sn-glycerol-3-phosphocholine transport via ABC system (periplasm), encoded by (NP_bin_29_GM000553 and NP_bin_29_GM000554) or (NP_bin_29_GM000218 and NP_bin_29_GM000553 and NP_bin_29_GM000554) or (NP_bin_29_GM000553 and NP_bin_29_GM000554 and NP_bin_29_GM001109).
- ATP [cytosol] + Glycerophosphoglycerol [periplasm] + H2O [cytosol] => ADP [cytosol] + Glycerophosphoglycerol [cytosol] + H+ [cytosol] + Phosphate [cytosol]. Sn-glycerol-3-phosphoglycerol transport via ABC system (periplasm), encoded by (NP_bin_29_GM000553 and NP_bin_29_GM000554) or (NP_bin_29_GM000218 and NP_bin_29_GM000553 and NP_bin_29_GM000554) or (NP_bin_29_GM000553 and NP_bin_29_GM000554 and NP_bin_29_GM001109).
- ATP [cytosol] + Sn-Glycero-3-phospho-1-inositol [periplasm] + H2O [cytosol] => ADP [cytosol] + Sn-Glycero-3-phospho-1-inositol [cytosol] + H+ [cytosol] + Phosphate [cytosol]. Sn-glycerol-3-phosphoethanolamine transport via ABC system (periplasm), encoded by (NP_bin_29_GM000553 and NP_bin_29_GM000554) or (NP_bin_29_GM000218 and NP_bin_29_GM000553 and NP_bin_29_GM000554) or (NP_bin_29_GM000553 and NP_bin_29_GM000554 and NP_bin_29_GM001109).
- ATP [cytosol] + Glycerophosphoserine [periplasm] + H2O [cytosol] => ADP [cytosol] + Glycerophosphoserine [cytosol] + H+ [cytosol] + Phosphate [cytosol]. Sn-glycerol-3-phosphoserine transport via ABC system (periplasm), encoded by (NP_bin_29_GM000553 and NP_bin_29_GM000554) or (NP_bin_29_GM000218 and NP_bin_29_GM000553 and NP_bin_29_GM000554) or (NP_bin_29_GM000553 and NP_bin_29_GM000554 and NP_bin_29_GM001109).
- ATP [cytosol] + D-Galactose [periplasm] + H2O [cytosol] => ADP [cytosol] + D-Galactose [cytosol] + H+ [cytosol] + Phosphate [cytosol]. D-galactose transport via ABC system (periplasm) (EC 3.6.3.17), encoded by NP_bin_29_GM000392 or NP_bin_29_GM000859.
- ATP [cytosol] + D-Glucose [periplasm] + H2O [cytosol] => ADP [cytosol] + D-Glucose [cytosol] + H+ [cytosol] + Phosphate [cytosol]. D-glucose transport via ABC system (periplasm) (EC 3.6.3.17), encoded by NP_bin_29_GM000392 or NP_bin_29_GM001109.
- ATP [cytosol] + L-Glutamine [periplasm] + H2O [cytosol] => ADP [cytosol] + L-Glutamine [cytosol] + H+ [cytosol] + Phosphate [cytosol]. L-glutamine transport via ABC system (periplasm) (EC 3.6.3.21), encoded by (NP_bin_29_GM000732 and NP_bin_29_GM001335) or (NP_bin_29_GM000732 and NP_bin_29_GM001336) or (NP_bin_29_GM001004 and NP_bin_29_GM001335).
- ATP [cytosol] + L-Glutamate [periplasm] + H2O [cytosol] => ADP [cytosol] + L-Glutamate [cytosol] + H+ [cytosol] + Phosphate [cytosol]. L-glutamate transport via ABC system (periplasm) (EC 3.6.3.21), encoded by NP_bin_29_GM000732.
- ATP [cytosol] + Glycerol 3-phosphate [periplasm] + H2O [cytosol] => ADP [cytosol] + Glycerol 3-phosphate [cytosol] + H+ [cytosol] + Phosphate [cytosol]. Sn-Glycerol 3-phosphate transport via ABC system (periplasm) (EC 3.6.3.20), encoded by (NP_bin_29_GM000553 and NP_bin_29_GM000554) or (NP_bin_29_GM000218 and NP_bin_29_GM000553 and NP_bin_29_GM000554) or (NP_bin_29_GM000553 and NP_bin_29_GM000554 and NP_bin_29_GM001109).
- Glycerol [cytosol] <=> Glycerol [periplasm]. Glycerol transport via channel (periplasm), spontaneous (no gene).
- H2O [periplasm] <=> H2O [cytosol]. H2O transport via diffusion (periplasm), spontaneous (no gene).
- Hydrogen [periplasm] <=> Hydrogen [cytosol]. Hydrogen transport diffusion (periplasm), encoded by NP_bin_29_GM000750 (can also be spontaneous).
- ATP [cytosol] + H2O [cytosol] + L-Leucine [periplasm] => ADP [cytosol] + H+ [cytosol] + L-Leucine [cytosol] + Phosphate [cytosol]. L-leucine transport via ABC system (periplasm), encoded by NP_bin_29_GM000571 or NP_bin_29_GM000732 or NP_bin_29_GM001050 or (NP_bin_29_GM000571 and NP_bin_29_GM001051) or (NP_bin_29_GM001050 and NP_bin_29_GM001051).
- ATP [cytosol] + H2O [cytosol] + L-Lysine [periplasm] => ADP [cytosol] + H+ [cytosol] + L-Lysine [cytosol] + Phosphate [cytosol]. L-lysine transport via ABC system (periplasm) (EC 3.6.3.21), encoded by NP_bin_29_GM000732 or NP_bin_29_GM001004 or (NP_bin_29_GM000732 and NP_bin_29_GM001336).
- Methanol [periplasm] <=> Methanol [cytosol]. Methanol reversible transport via diffusion (periplasm), spontaneous (no gene).
- ATP [cytosol] + H2O [cytosol] + Ornithine [periplasm] => ADP [cytosol] + H+ [cytosol] + Ornithine [cytosol] + Phosphate [cytosol]. Ornithine transport via ABC system (periplasm) (EC 3.6.3.21), encoded by NP_bin_29_GM001004.
- ATP [cytosol] + H2O [cytosol] + 1,2-didodecanoyl-sn-glycerol 3-phosphate [cytosol] => ADP [cytosol] + H+ [cytosol] + 1,2-didodecanoyl-sn-glycerol 3-phosphate [periplasm] + Phosphate [cytosol]. Phosphatidate transport via ABC system (n-C12:0, periplasm), encoded by NP_bin_29_GM000721 or NP_bin_29_GM000832.
- ATP [cytosol] + H2O [cytosol] + 1,2-ditetradecanoyl-sn-glycerol 3-phosphate [cytosol] => ADP [cytosol] + H+ [cytosol] + 1,2-ditetradecanoyl-sn-glycerol 3-phosphate [periplasm] + Phosphate [cytosol]. Phosphatidate transport via ABC system (n-C14:0, periplasm), encoded by NP_bin_29_GM000721 or NP_bin_29_GM000832.
- ATP [cytosol] + H2O [cytosol] + 1,2-dihexadecanoyl-sn-glycerol 3-phosphate [cytosol] => ADP [cytosol] + H+ [cytosol] + 1,2-dihexadecanoyl-sn-glycerol 3-phosphate [periplasm] + Phosphate [cytosol]. Phosphatidate transport via ABC system (n-C16:0, periplasm), encoded by NP_bin_29_GM000721 or NP_bin_29_GM000832.
- ATP [cytosol] + H2O [cytosol] + Phosphatidylglycerol (didodecanoyl, n-C12:0) [cytosol] => ADP [cytosol] + H+ [cytosol] + Phosphatidylglycerol (didodecanoyl, n-C12:0) [periplasm] + Phosphate [cytosol]. Phosphatidylglycerol transport via ABC system (n-C12:0, periplasm), encoded by NP_bin_29_GM000721 or NP_bin_29_GM000832.
- ATP [cytosol] + H2O [cytosol] + Phosphatidylglycerol (ditetradecanoyl, n-C14:0) [cytosol] => ADP [cytosol] + H+ [cytosol] + Phosphatidylglycerol (ditetradecanoyl, n-C14:0) [periplasm] + Phosphate [cytosol]. Phosphatidylglycerol transport via ABC system (n-C14:0, periplasm), encoded by NP_bin_29_GM000721 or NP_bin_29_GM000832.
- ATP [cytosol] + H2O [cytosol] + Phosphatidylglycerol (dihexadecanoyl, n-C16:0) [cytosol] => ADP [cytosol] + H+ [cytosol] + Phosphatidylglycerol (dihexadecanoyl, n-C16:0) [periplasm] + Phosphate [cytosol]. Phosphatidylglycerol transport via ABC system (n-C16:0, periplasm), encoded by NP_bin_29_GM000721 or NP_bin_29_GM000832.
- ATP [cytosol] + H2O [cytosol] + Phosphatidylglycerol (dihexadec-9-enoyl, n-C16:1) [cytosol] => ADP [cytosol] + H+ [cytosol] + Phosphatidylglycerol (dihexadec-9-enoyl, n-C16:1) [periplasm] + Phosphate [cytosol]. Phosphatidylglycerol transport via ABC system (n-C16:1, periplasm), encoded by NP_bin_29_GM000721 or NP_bin_29_GM000832.
- ATP [cytosol] + H2O [cytosol] + Phosphatidylglycerophosphate (ditetradecanoyl, n-C14:0) [cytosol] => ADP [cytosol] + H+ [cytosol] + Phosphatidylglycerophosphate (ditetradecanoyl, n-C14:0) [periplasm] + Phosphate [cytosol]. Phosphatidylglycerophosphate transport via ABC system (n-C14:0, periplasm), encoded by NP_bin_29_GM000721 or NP_bin_29_GM000832.
- ATP [cytosol] + H2O [cytosol] + Phosphatidylglycerophosphate (dihexadec-9-enoyl, n-C16:1) [cytosol] => ADP [cytosol] + H+ [cytosol] + Phosphatidylglycerophosphate (dihexadec-9-enoyl, n-C16:1) [periplasm] + Phosphate [cytosol]. Phosphatidylglycerophosphate transport via ABC system (n-C16:1, periplasm), encoded by NP_bin_29_GM000721 or NP_bin_29_GM000832.
- 3 Sodium [periplasm] + Phosphate [periplasm] => 3 Sodium [cytosol] + Phosphate [cytosol]. Phosphate transport in via three Na+ symporter (periplasm), no gene assigned.
- ATP [cytosol] + H2O [cytosol] + Putrescine [periplasm] => ADP [cytosol] + H+ [cytosol] + Phosphate [cytosol] + Putrescine [cytosol]. Putrescine transport via ABC system (periplasm) (EC 3.6.3.31), encoded by NP_bin_29_GM000218 or NP_bin_29_GM000908.
- ATP [cytosol] + H2O [cytosol] + D-Ribose [periplasm] => ADP [cytosol] + H+ [cytosol] + Phosphate [cytosol] + D-Ribose [cytosol]. D-ribose transport via ABC system (periplasm) (EC 3.6.3.17), encoded by NP_bin_29_GM000810 or NP_bin_29_GM000859 or (NP_bin_29_GM000644 and NP_bin_29_GM000645) or (NP_bin_29_GM000646 and NP_bin_29_GM001450) or (NP_bin_29_GM000392 and NP_bin_29_GM000644 and NP_bin_29_GM000859) or (NP_bin_29_GM000644 and NP_bin_29_GM000645 and NP_bin_29_GM000859).
- ATP [cytosol] + H2O [cytosol] + L-Threonine [periplasm] => ADP [cytosol] + H+ [cytosol] + Phosphate [cytosol] + L-Threonine [cytosol]. L-threonine transport via ABC system (periplasm), encoded by NP_bin_29_GM000571 or NP_bin_29_GM001050 or (NP_bin_29_GM000571 and NP_bin_29_GM001051) or (NP_bin_29_GM001050 and NP_bin_29_GM001051).
- ATP [cytosol] + H2O [cytosol] + L-Valine [periplasm] => ADP [cytosol] + H+ [cytosol] + Phosphate [cytosol] + L-Valine [cytosol]. L-valine transport via ABC system (periplasm), encoded by NP_bin_29_GM000571 or NP_bin_29_GM000732 or NP_bin_29_GM001050 or (NP_bin_29_GM000571 and NP_bin_29_GM001051) or (NP_bin_29_GM001050 and NP_bin_29_GM001051).
- H+ [periplasm] + L-Xylulose [periplasm] => H+ [cytosol] + L-Xylulose [cytosol]. L-xylulose transport in via proton symport (periplasm), no gene assigned.
- ATP [cytosol] + H2O [cytosol] + D-Xylose [periplasm] => ADP [cytosol] + H+ [cytosol] + Phosphate [cytosol] + D-Xylose [cytosol]. D-xylose transport via ABC system (periplasm), encoded by NP_bin_29_GM000391 and NP_bin_29_GM000392 and NP_bin_29_GM000393.
- Agmatine [cytosol] + L-Arginine [periplasm] <=> Agmatine [periplasm] + L-Arginine [cytosol]. Arginine/agmatine antiport (periplasm), no gene assigned.
- L-Arginine [cytosol] + H+ [periplasm] => L-Arginine [periplasm] + H+ [cytosol]. L-arginine transport out via proton antiport (cytoplasm to periplasm), no gene assigned.
- L-Arginine [periplasm] + ATP [cytosol] + H2O [cytosol] => ADP [cytosol] + L-Arginine [cytosol] + H+ [cytosol] + Phosphate [cytosol]. L-arginine transport via ABC system (periplasm) (EC 3.6.3.21), encoded by NP_bin_29_GM000732 or NP_bin_29_GM001004 or (NP_bin_29_GM000732 and NP_bin_29_GM001336).
- ATP [cytosol] + Reduced glutathione [cytosol] + H2O [cytosol] => ADP [cytosol] + Reduced glutathione [periplasm] + H+ [cytosol] + Phosphate [cytosol]. Glutathione export via ABC system (cytoplasm to periplasm), encoded by NP_bin_29_GM000832.
- ATP [cytosol] + Reduced glutathione [periplasm] + H2O [cytosol] => ADP [cytosol] + Reduced glutathione [cytosol] + H+ [cytosol] + Phosphate [cytosol]. Reduced glutathione via ABC system (periplasm), encoded by (NP_bin_29_GM000045 and NP_bin_29_GM000346) or (NP_bin_29_GM000045 and NP_bin_29_GM000559).
- Manganese [cytosol] => Manganese [periplasm]. Manganese transport in via permease (no H+), no gene assigned.
- H+ [periplasm] + Manganese [periplasm] => H+ [cytosol] + Manganese [cytosol]. Manganese (Mn+2) transport in via proton symport (periplasm), encoded by NP_bin_29_GM001171.
- ATP [cytosol] + H2O [cytosol] + Spermidine [periplasm] => ADP [cytosol] + H+ [cytosol] + Phosphate [cytosol] + Spermidine [cytosol]. Spermidine transport via ABC system (periplasm) (EC 3.6.3.31), encoded by NP_bin_29_GM000218 or NP_bin_29_GM000908.
- H+ [periplasm] + Spermidine [cytosol] => H+ [cytosol] + Spermidine [periplasm]. Spermidine transport out via proton antiport (periplasm), no gene assigned.
- H+ [periplasm] + Uracil [periplasm] => H+ [cytosol] + Uracil [cytosol]. Uracil transport in via proton symport (periplasm), encoded by NP_bin_29_GM000221.
- Uracil [cytosol] => Uracil [periplasm]. Uracil export via facillitated diffusion (periplasm), no gene assigned.